One subsystem of AGORA2 Campylobacter coli 37 05, a genome-scale metabolic model of Campylobacter coli 37 05, version 2.01: 223 reactions.

1. (S)-propane-1,2-diol diffusion extracellular to periplasm
   (S)-propane-1,2-diol [extracellular space] ⇌ (S)-propane-1,2-diol [periplasm]

2. S-Propane-1,2-diol facilitated transport, periplasmatic
   (S)-propane-1,2-diol [periplasm] ⇌ (S)-propane-1,2-diol [cytosol]

3. 2-Demethylmenaquinone 8 diffusion extracellular to periplasm
   2-Demethylmenaquinone 8 [extracellular space] ⇌ 2-Demethylmenaquinone 8 [periplasm]

4. 2-Demethylmenaquinone 8 uptake via ABC transporter, periplasmatic
   2-Demethylmenaquinone 8 [periplasm] + ATP [cytosol] + H2O [cytosol] → 2-Demethylmenaquinone 8 [cytosol] + ADP [cytosol] + H+ [cytosol] + phosphate [cytosol]

5. 7-Aminoclonazepam diffusion extracellular to periplasm
   7-Aminoclonazepam [extracellular space] ⇌ 7-Aminoclonazepam [periplasm]

6. 7-Aminoclonazepam transport, reversible, hypothetical reaction, periplasmatic
   7-Aminoclonazepam [periplasm] ⇌ 7-Aminoclonazepam [cytosol]

7. acetate diffusion extracellular to periplasm
   Acetate [extracellular space] ⇌ Acetate [periplasm]

8. acetate transporter, periplasmatic
   Acetate [periplasm] ⇌ Acetate [cytosol]

9. Adenine diffusion extracellular to periplasm
   Adenine [extracellular space] ⇌ Adenine [periplasm]

10. 2-Oxoglutarate diffusion extracellular to periplasm
   2-Oxoglutarate [extracellular space] ⇌ 2-Oxoglutarate [periplasm]

11. 2-oxoglutarate reversible transport via symport, periplasmatic
   2-Oxoglutarate [periplasm] + H+ [periplasm] ⇌ 2-Oxoglutarate [cytosol] + H+ [cytosol]

12. L-alanyl-L-aspartate diffusion extracellular to periplasm
   L-alanyl-L-aspartate [extracellular space] ⇌ L-alanyl-L-aspartate [periplasm]

13. L-alanyl-L-aspartate transport via ABC system, periplasmatic
   L-alanyl-L-aspartate [periplasm] + ATP [cytosol] + H2O [cytosol] → ADP [cytosol] + L-alanyl-L-aspartate [cytosol] + H+ [cytosol] + phosphate [cytosol]

14. L-alanyl-L-glutamine diffusion extracellular to periplasm
   L-alanyl-L-glutamine [extracellular space] ⇌ L-alanyl-L-glutamine [periplasm]

15. L-alanyl-L-glutamine transport via ABC system, periplasmatic
   L-alanyl-L-glutamine [periplasm] + ATP [cytosol] + H2O [cytosol] → ADP [cytosol] + L-alanyl-L-glutamine [cytosol] + H+ [cytosol] + phosphate [cytosol]

16. L-alanyl-L-glutamate diffusion extracellular to periplasm
   L-alanyl-L-glutamate [extracellular space] ⇌ L-alanyl-L-glutamate [periplasm]

17. L-alanyl-L-glutamate transport via ABC system, periplasmatic
   L-alanyl-L-glutamate [periplasm] + ATP [cytosol] + H2O [cytosol] → ADP [cytosol] + L-alanyl-L-glutamate [cytosol] + H+ [cytosol] + phosphate [cytosol]

18. L-alanylglycine diffusion extracellular to periplasm
   L-alanylglycine [extracellular space] ⇌ L-alanylglycine [periplasm]

19. L-alanylglycine transport via ABC system, periplasmatic
   L-alanylglycine [periplasm] + ATP [cytosol] + H2O [cytosol] → ADP [cytosol] + L-alanylglycine [cytosol] + H+ [cytosol] + phosphate [cytosol]

20. L-alanyl-L-histidine diffusion extracellular to periplasm
   L-alanyl-L-histidine [extracellular space] ⇌ L-alanyl-L-histidine [periplasm]

21. L-alanyl-L-histidine transport via ABC system, periplasmatic
   L-alanyl-L-histidine [periplasm] + ATP [cytosol] + H2O [cytosol] → ADP [cytosol] + L-alanyl-L-histidine [cytosol] + H+ [cytosol] + phosphate [cytosol]

22. L-alanyl-L-leucine diffusion extracellular to periplasm
   L-alanyl-L-leucine [extracellular space] ⇌ L-alanyl-L-leucine [periplasm]

23. L-alanyl-L-leucine transport via ABC system, periplasmatic
   L-alanyl-L-leucine [periplasm] + ATP [cytosol] + H2O [cytosol] → ADP [cytosol] + L-alanyl-L-leucine [cytosol] + H+ [cytosol] + phosphate [cytosol]

24. L-alanyl-L-threonine diffusion extracellular to periplasm
   L-alanyl-L-threonine [extracellular space] ⇌ L-alanyl-L-threonine [periplasm]

25. L-alanyl-L-threonine transport via ABC system, periplasmatic
   L-alanyl-L-threonine [periplasm] + ATP [cytosol] + H2O [cytosol] → ADP [cytosol] + L-alanyl-L-threonine [cytosol] + H+ [cytosol] + phosphate [cytosol]

26. 7-Amino Nitrozepam diffusion extracellular to periplasm
   7-Amino Nitrozepam [extracellular space] ⇌ 7-Amino Nitrozepam [periplasm]

27. 7-Amino Nitrozepam transport, reversible, hypothetical reaction, periplasmatic
   7-Amino Nitrozepam [periplasm] ⇌ 7-Amino Nitrozepam [cytosol]

28. L-asparagine diffusion extracellular to periplasm
   L-asparagine [extracellular space] ⇌ L-asparagine [periplasm]

29. L-asparagine reversible transport via proton symport, periplasmatic
   L-asparagine [periplasm] + H+ [periplasm] ⇌ L-asparagine [cytosol] + H+ [cytosol]

30. arsenite diffusion extracellular to periplasm
   arsenite [extracellular space] ⇌ arsenite [periplasm]

31. arsenite transport via diffusion, periplasmatic
   arsenite [periplasm] ⇌ arsenite [cytosol]

32. arsenate diffusion extracellular to periplasm
   arsenate [extracellular space] ⇌ arsenate [periplasm]

33. Arsenate transport via permease, periplasmatic
   arsenate [periplasm] ⇌ arsenate [cytosol]

34. L-aspartate diffusion extracellular to periplasm
   L-aspartate [extracellular space] ⇌ L-aspartate [periplasm]

35. L-asparate transport via proton symport (3 H), periplasmatic
   L-aspartate [periplasm] + 3 H+ [periplasm] → L-aspartate [cytosol] + 3 H+ [cytosol]

36. L-aspartate transport in via proton symport, periplasmatic
   L-aspartate [periplasm] + H+ [periplasm] → L-aspartate [cytosol] + H+ [cytosol]

37. Biotin diffusion extracellular to periplasm
   Biotin [extracellular space] ⇌ Biotin [periplasm]

38. Benzamide transport via proton symport, periplasm
   Benzamide [periplasm] + H+ [periplasm] ⇌ Benzamide [cytosol] + H+ [cytosol]

39. beta-glucuronidase reaction product export Benzoate, periplasmatic
   benzoate [cytosol] → benzoate [periplasm]

40. benzoate diffusion extracellular to periplasm
   benzoate [extracellular space] ⇌ benzoate [periplasm]

41. chenodeoxycholate diffusion extracellular to periplasm
   chenodeoxycholate [extracellular space] ⇌ chenodeoxycholate [periplasm]

42. calcium(2+) diffusion extracellular to periplasm, EC 3.6.3.8
   calcium(2+) [extracellular space] ⇌ calcium(2+) [periplasm]

43. Calcium transport via proton antiport, irreversible, periplasmatic
   calcium(2+) [periplasm] + H+ [cytosol] → calcium(2+) [cytosol] + H+ [periplasm]

44. cadmium transport out via ABC system, periplasmatic
   ATP [cytosol] + Cadmium [cytosol] + H2O [cytosol] → ADP [cytosol] + Cadmium [periplasm] + H+ [cytosol] + phosphate [cytosol]

45. cadmium transport out via antiport, reversible, periplasmatic
   Cadmium [cytosol] + H+ [periplasm] + potassium [periplasm] ⇌ Cadmium [periplasm] + H+ [cytosol] + potassium [cytosol]

46. Cadmium diffusion extracellular to periplasm
   Cadmium [extracellular space] ⇌ Cadmium [periplasm]

47. potassium transport via uniport reversible (facilitated diffusion), periplasmatic
   potassium [periplasm] ⇌ potassium [cytosol]

48. potassium proton antiporter irreversible, periplasmatic
   H+ [periplasm] + potassium [cytosol] → H+ [cytosol] + potassium [periplasm]

49. potassium diffusion extracellular to periplasm
   potassium [extracellular space] ⇌ potassium [periplasm]

50. ZN2t4, periplasmatic
   H+ [periplasm] + potassium [periplasm] + Zinc [cytosol] ⇌ H+ [cytosol] + potassium [cytosol] + Zinc [periplasm]

51. Zinc diffusion extracellular to periplasm
   Zinc [extracellular space] ⇌ Zinc [periplasm]

52. zinc transport via ABC system, periplasmatic, EC 3.6.3.5
   ATP [cytosol] + H2O [cytosol] + Zinc [periplasm] → ADP [cytosol] + H+ [cytosol] + phosphate [cytosol] + Zinc [cytosol]

53. L-cysteinylglycine diffusion extracellular to periplasm
   L-cysteinylglycine [extracellular space] ⇌ L-cysteinylglycine [periplasm]

54. L-cysteinylglycine transport via ABC system, periplasmatic
   ATP [cytosol] + L-cysteinylglycine [periplasm] + H2O [cytosol] → ADP [cytosol] + L-cysteinylglycine [cytosol] + H+ [cytosol] + phosphate [cytosol]

55. Chloramphenicol diffusion extracellular to periplasm
   Chloramphenicol [extracellular space] ⇌ Chloramphenicol [periplasm]

56. Chloramphenicol transport, reversible, hypothetical reaction, periplasmatic
   Chloramphenicol [periplasm] ⇌ Chloramphenicol [cytosol]

57. Cholate diffusion extracellular to periplasm
   Cholate [extracellular space] ⇌ Cholate [periplasm]

58. Chloride diffusion extracellular to periplasm
   Chloride [extracellular space] ⇌ Chloride [periplasm]

59. Major Facilitator(MFS) TCDB:2.A.1.14.6, periplasmatic
   Chloride [periplasm] ⇌ Chloride [cytosol]

60. carbon dioxide diffusion extracellular to periplasm
   CO2 [extracellular space] ⇌ CO2 [periplasm]

61. CO2 Transporter via Diffusion, periplasmatic
   CO2 [periplasm] ⇌ CO2 [cytosol]

62. Co2+ diffusion extracellular to periplasm
   Co2+ [extracellular space] ⇌ Co2+ [periplasm]

63. cobalt transport in/out via permease (no H+), periplasmatic
   Co2+ [cytosol] ⇌ Co2+ [periplasm]

64. Cu2+ diffusion extracellular to periplasm
   Cu2+ [extracellular space] ⇌ Cu2+ [periplasm]

65. Copper transport via ABC system, periplasmatic
   ATP [cytosol] + Cu2+ [periplasm] + H2O [cytosol] → ADP [cytosol] + Cu2+ [cytosol] + H+ [cytosol] + phosphate [cytosol]

66. Copper export via ATPase, periplasmatic
   ATP [cytosol] + Cu2+ [cytosol] + H2O [cytosol] → ADP [cytosol] + Cu2+ [periplasm] + H+ [cytosol] + phosphate [cytosol]

67. L-cysteine diffusion extracellular to periplasm
   L-cysteine [extracellular space] ⇌ L-cysteine [periplasm]

68. L-cysteine reversible transport via proton symport, periplasmatic
   L-cysteine [periplasm] + H+ [periplasm] ⇌ L-cysteine [cytosol] + H+ [cytosol]

69. Clonazepam diffusion extracellular to periplasm
   Clonazepam [extracellular space] ⇌ Clonazepam [periplasm]

70. Clonazepam transport, reversible, hypothetical reaction, periplasmatic
   Clonazepam [periplasm] ⇌ Clonazepam [cytosol]

71. deoxycholic acid diffusion extracellular to periplasm
   deoxycholic acid [extracellular space] ⇌ deoxycholic acid [periplasm]

72. laurate diffusion extracellular to periplasm
   laurate [extracellular space] ⇌ laurate [periplasm]

73. Fatty acid (dodecanoate) transport via facilitated irreversible diffusion, periplasmatic
   laurate [periplasm] ⇌ laurate [cytosol]

74. glycochenodeoxycholate diffusion extracellular to periplasm
   glycochenodeoxycholate [extracellular space] ⇌ glycochenodeoxycholate [periplasm]

75. Dimethyl sulfoxide diffusion extracellular to periplasm
   Dimethyl sulfoxide [extracellular space] ⇌ Dimethyl sulfoxide [periplasm]

76. Dimethyl sulfide diffusion extracellular to periplasm
   Dimethyl sulfide [extracellular space] ⇌ Dimethyl sulfide [periplasm]

77. Fe2+ diffusion extracellular to periplasm
   Fe2+ [extracellular space] ⇌ Fe2+ [periplasm]

78. iron (II) transport via ABC system, periplasmatic
   ATP [cytosol] + Fe2+ [periplasm] + H2O [cytosol] → ADP [cytosol] + Fe2+ [cytosol] + H+ [cytosol] + phosphate [cytosol]

79. Fe3+ diffusion extracellular to periplasm
   Fe3+ [extracellular space] ⇌ Fe3+ [periplasm]

80. iron (III) transport via ABC system, periplasmatic, EC 3.6.3.30
   ATP [cytosol] + Fe3+ [periplasm] + H2O [cytosol] → ADP [cytosol] + Fe3+ [cytosol] + H+ [cytosol] + phosphate [cytosol]

81. Ferrichrome diffusion extracellular to periplasm
   Ferrichrome [extracellular space] ⇌ Ferrichrome [periplasm]

82. Ferrichrome transport via ABC module, periplasmatic, EC 3.6.3.34
   ATP [cytosol] + Ferrichrome [periplasm] + H2O [cytosol] → ADP [cytosol] + Ferrichrome [cytosol] + H+ [cytosol] + phosphate [cytosol]

83. L-fucose diffusion extracellular to periplasm
   L-fucose [extracellular space] ⇌ L-fucose [periplasm]

84. L-fucose transport via proton symport (2 per proton), periplasmatic
   2 L-fucose [periplasm] + H+ [periplasm] ⇌ 2 L-fucose [cytosol] + H+ [cytosol]

85. Fumarate diffusion extracellular to periplasm
   Fumarate [extracellular space] ⇌ Fumarate [periplasm]

86. fumarate reversible transport via symport, periplasmatic
   Fumarate [periplasm] + H+ [periplasm] ⇌ Fumarate [cytosol] + H+ [cytosol]

87. D-Galactose diffusion extracellular to periplasm
   D-Galactose [extracellular space] ⇌ D-Galactose [periplasm]

88. D-Galactose Transport via Proton Symport, periplasmatic
   D-Galactose [periplasm] + 2 H+ [periplasm] ⇌ D-Galactose [cytosol] + 2 H+ [cytosol]

89. glycolaldehyde diffusion extracellular to periplasm
   glycolaldehyde [extracellular space] ⇌ glycolaldehyde [periplasm]

90. Glycoaldehydye reversible transport, periplasmatic
   glycolaldehyde [periplasm] ⇌ glycolaldehyde [cytosol]

91. Glycocholate diffusion extracellular to periplasm
   glycocholate [extracellular space] ⇌ glycocholate [periplasm]

92. D-glucose diffusion extracellular to periplasm
   D-glucose [extracellular space] ⇌ D-glucose [periplasm]

93. D-glucose transport in via proton symport, periplasmatic
   D-glucose [periplasm] + H+ [periplasm] → D-glucose [cytosol] + H+ [cytosol]

94. L-glutamine diffusion extracellular to periplasm
   L-glutamine [extracellular space] ⇌ L-glutamine [periplasm]

95. L-glutamine reversible transport via proton symport, periplasmatic
   L-glutamine [periplasm] + H+ [periplasm] ⇌ L-glutamine [cytosol] + H+ [cytosol]

96. L-glutamate diffusion extracellular to periplasm
   L-glutamate [extracellular space] ⇌ L-glutamate [periplasm]

97. L-glutamate transport via proton symport, reversible, periplasmatic
   L-glutamate [periplasm] + H+ [periplasm] ⇌ L-glutamate [cytosol] + H+ [cytosol]

98. Major Facilitator (Mfs) Tcdb:2.A.18.6.3, periplasmatic
   L-glutamate [periplasm] + Sodium [periplasm] → L-glutamate [cytosol] + Sodium [cytosol]

99. Glycyl-L-asparagine diffusion extracellular to periplasm
   Glycyl-L-asparagine [extracellular space] ⇌ Glycyl-L-asparagine [periplasm]

100. Glycyl-L-asparagine transport via ABC system, periplasmatic
   ATP [cytosol] + Glycyl-L-asparagine [periplasm] + H2O [cytosol] → ADP [cytosol] + Glycyl-L-asparagine [cytosol] + H+ [cytosol] + phosphate [cytosol]

101. Glycyl-L-aspartate diffusion extracellular to periplasm
   Glycyl-L-aspartate [extracellular space] ⇌ Glycyl-L-aspartate [periplasm]

102. Glycyl-L-aspartate transport via ABC system, periplasmatic
   ATP [cytosol] + Glycyl-L-aspartate [periplasm] + H2O [cytosol] → ADP [cytosol] + Glycyl-L-aspartate [cytosol] + H+ [cytosol] + phosphate [cytosol]

103. Gly-Cys diffusion extracellular to periplasm
   Gly-Cys [extracellular space] ⇌ Gly-Cys [periplasm]

104. Gly-Cys ABC transporter, periplasmatic
   ATP [cytosol] + Gly-Cys [periplasm] + H2O [cytosol] → ADP [cytosol] + Gly-Cys [cytosol] + H+ [cytosol] + phosphate [cytosol]

105. Glycyl-L-glutamine diffusion extracellular to periplasm
   Glycyl-L-glutamine [extracellular space] ⇌ Glycyl-L-glutamine [periplasm]

106. Glycyl-L-glutamine transport via ABC system, periplasmatic
   ATP [cytosol] + Glycyl-L-glutamine [periplasm] + H2O [cytosol] → ADP [cytosol] + Glycyl-L-glutamine [cytosol] + H+ [cytosol] + phosphate [cytosol]

107. Glycyl-L-glutamate diffusion extracellular to periplasm
   Glycyl-L-glutamate [extracellular space] ⇌ Glycyl-L-glutamate [periplasm]

108. Glycyl-L-glutamate transport via ABC system, periplasmatic
   ATP [cytosol] + Glycyl-L-glutamate [periplasm] + H2O [cytosol] → ADP [cytosol] + Glycyl-L-glutamate [cytosol] + H+ [cytosol] + phosphate [cytosol]

109. Glycylleucine diffusion extracellular to periplasm
   Glycylleucine [extracellular space] ⇌ Glycylleucine [periplasm]

110. Transport of Glycylleucine by the Apical Pept1 Amino Acid Transporters, periplasmatic
   Glycylleucine [periplasm] + H+ [periplasm] → Glycylleucine [cytosol] + H+ [cytosol]

111. Glycyl-L-methionine diffusion extracellular to periplasm
   Glycyl-L-methionine [extracellular space] ⇌ Glycyl-L-methionine [periplasm]

112. Glycyl-L-methionine transport via ABC system, periplasmatic
   ATP [cytosol] + Glycyl-L-methionine [periplasm] + H2O [cytosol] → ADP [cytosol] + Glycyl-L-methionine [cytosol] + H+ [cytosol] + phosphate [cytosol]

113. Glycylphenylalanine diffusion extracellular to periplasm
   Glycylphenylalanine [extracellular space] ⇌ Glycylphenylalanine [periplasm]

114. Glycyl-L-phenylalanine transport via ABC system, periplasmatic
   ATP [cytosol] + Glycylphenylalanine [periplasm] + H2O [cytosol] → ADP [cytosol] + Glycylphenylalanine [cytosol] + H+ [cytosol] + phosphate [cytosol]

115. Glycylproline diffusion extracellular to periplasm
   Glycylproline [extracellular space] ⇌ Glycylproline [periplasm]

116. Glycyl-L-proline transport via ABC system, periplasmatic
   ATP [cytosol] + Glycylproline [periplasm] + H2O [cytosol] → ADP [cytosol] + Glycylproline [cytosol] + H+ [cytosol] + phosphate [cytosol]

117. Glycyl-L-tyrosine diffusion extracellular to periplasm
   Glycyl-L-tyrosine [extracellular space] ⇌ Glycyl-L-tyrosine [periplasm]

118. Glycyl-L-tyrosine transport via ABC system, periplasmatic
   ATP [cytosol] + Glycyl-L-tyrosine [periplasm] + H2O [cytosol] → ADP [cytosol] + Glycyl-L-tyrosine [cytosol] + H+ [cytosol] + phosphate [cytosol]

119. Glycine diffusion extracellular to periplasm
   Glycine [extracellular space] ⇌ Glycine [periplasm]

120. Water diffusion extracellular to periplasm
   H2O [extracellular space] ⇌ H2O [periplasm]

121. H2O Transport via Diffusion, periplasmatic
   H2O [periplasm] ⇌ H2O [cytosol]

122. Hydrogen sulfide diffusion extracellular to periplasm
   Hydrogen sulfide [extracellular space] ⇌ Hydrogen sulfide [periplasm]

123. h2s transport (diffusion), periplasmatic
   Hydrogen sulfide [periplasm] ⇌ Hydrogen sulfide [cytosol]

124. Mercury (Hg+2) ABC transporter, periplasmatic
   ATP [cytosol] + H2O [cytosol] + Hg2+ [cytosol] → ADP [cytosol] + H+ [cytosol] + Hg2+ [periplasm] + phosphate [cytosol]

125. Hg2+ diffusion extracellular to periplasm
   Hg2+ [extracellular space] ⇌ Hg2+ [periplasm]

126. proton diffusion extracellular to periplasm
   H+ [extracellular space] ⇌ H+ [periplasm]

127. L-isoleucine diffusion extracellular to periplasm
   L-isoleucine [extracellular space] ⇌ L-isoleucine [periplasm]

128. L-isoleucine transport via ABC system, periplasmatic
   ATP [cytosol] + H2O [cytosol] + L-isoleucine [periplasm] → ADP [cytosol] + H+ [cytosol] + L-isoleucine [cytosol] + phosphate [cytosol]

129. D-lactate diffusion extracellular to periplasm
   D-lactate [extracellular space] ⇌ D-lactate [periplasm]

130. D-Lactate Transport via Proton Symport, periplasmatic
   H+ [periplasm] + D-lactate [periplasm] ⇌ H+ [cytosol] + D-lactate [cytosol]

131. L-lactate diffusion extracellular to periplasm
   L-lactate [extracellular space] ⇌ L-lactate [periplasm]

132. L-Lactate Reversible Transport via Proton Symport, periplasmatic
   H+ [periplasm] + L-lactate [periplasm] ⇌ H+ [cytosol] + L-lactate [cytosol]

133. L-leucine diffusion extracellular to periplasm
   L-leucine [extracellular space] ⇌ L-leucine [periplasm]

134. L-leucine transport via ABC system, periplasmatic
   ATP [cytosol] + H2O [cytosol] + L-leucine [periplasm] → ADP [cytosol] + H+ [cytosol] + L-leucine [cytosol] + phosphate [cytosol]

135. Glycodeoxycholic Acid diffusion extracellular to periplasm
   Glycodeoxycholic Acid [extracellular space] ⇌ Glycodeoxycholic Acid [periplasm]

136. (S)-malate(2-) diffusion extracellular to periplasm
   L-malate [extracellular space] ⇌ L-malate [periplasm]

137. L-malate reversible transport via proton symport, periplasmatic
   H+ [periplasm] + L-malate [periplasm] ⇌ H+ [cytosol] + L-malate [cytosol]

138. methanol diffusion extracellular to periplasm
   methanol [extracellular space] ⇌ methanol [periplasm]

139. Methanol Diffusion, periplasmatic
   methanol [periplasm] ⇌ methanol [cytosol]

140. L-methionyl-L-alanine diffusion extracellular to periplasm
   L-methionyl-L-alanine [extracellular space] ⇌ L-methionyl-L-alanine [periplasm]

141. L-methionyl-L-alanine transport via ABC system, periplasmatic
   ATP [cytosol] + H2O [cytosol] + L-methionyl-L-alanine [periplasm] → ADP [cytosol] + H+ [cytosol] + L-methionyl-L-alanine [cytosol] + phosphate [cytosol]

142. L-methionine-R-sulfoxide diffusion extracellular to periplasm
   L-methionine-R-sulfoxide [extracellular space] ⇌ L-methionine-R-sulfoxide [periplasm]

143. L-methionine R-oxide transport via ABC system, periplasmatic
   ATP [cytosol] + H2O [cytosol] + L-methionine-R-sulfoxide [periplasm] → ADP [cytosol] + H+ [cytosol] + L-methionine-R-sulfoxide [cytosol] + phosphate [cytosol]

144. L-Methionine Sulfoxide diffusion extracellular to periplasm
   L-Methionine Sulfoxide [extracellular space] ⇌ L-Methionine Sulfoxide [periplasm]

145. L-methionine S-oxide transport via ABC system, periplasmatic
   ATP [cytosol] + H2O [cytosol] + L-Methionine Sulfoxide [periplasm] → ADP [cytosol] + H+ [cytosol] + L-Methionine Sulfoxide [cytosol] + phosphate [cytosol]

146. D-Methionine diffusion extracellular to periplasm
   D-Methionine [extracellular space] ⇌ D-Methionine [periplasm]

147. D-methionine transport via ABC system, periplasmatic
   ATP [cytosol] + H2O [cytosol] + D-Methionine [periplasm] → ADP [cytosol] + H+ [cytosol] + D-Methionine [cytosol] + phosphate [cytosol]

148. L-methionine diffusion extracellular to periplasm
   L-methionine [extracellular space] ⇌ L-methionine [periplasm]

149. L-methionine transport via ABC system, periplasmatic
   ATP [cytosol] + H2O [cytosol] + L-methionine [periplasm] → ADP [cytosol] + H+ [cytosol] + L-methionine [cytosol] + phosphate [cytosol]

150. magnesium diffusion extracellular to periplasm
   magnesium [extracellular space] ⇌ magnesium [periplasm]

151. magnesium transport via ABC system, periplasmatic
   ATP [cytosol] + H2O [cytosol] + magnesium [periplasm] → ADP [cytosol] + H+ [cytosol] + magnesium [cytosol] + phosphate [cytosol]

152. magnesium transport in/out via permease (no H+), periplasmatic
   magnesium [cytosol] ⇌ magnesium [periplasm]

153. Menaquinone Secretion/ Uptake (Menaquinone 8), periplasmatic
   Menaquinone 8 [cytosol] ⇌ Menaquinone 8 [periplasm]

154. Menaquinone 8 diffusion extracellular to periplasm
   Menaquinone 8 [extracellular space] ⇌ Menaquinone 8 [periplasm]

155. Mn2+ diffusion extracellular to periplasm
   Mn2+ [extracellular space] ⇌ Mn2+ [periplasm]

156. manganese transport in via proton symport, periplasmatic
   H+ [periplasm] + Mn2+ [periplasm] → H+ [cytosol] + Mn2+ [cytosol]

157. Sodium diffusion extracellular to periplasm
   Sodium [extracellular space] ⇌ Sodium [periplasm]

158. Nicotinic acid transport by proton symport reversible, periplasmatic
   H+ [cytosol] + Nicotinate [cytosol] ⇌ H+ [periplasm] + Nicotinate [periplasm]

159. Nicotinate diffusion extracellular to periplasm
   Nicotinate [extracellular space] ⇌ Nicotinate [periplasm]

160. Sodium Proton Antiporter (H:Na Is 1:1), periplasmatic
   H+ [periplasm] + Sodium [cytosol] ⇌ H+ [cytosol] + Sodium [periplasm]

161. Nicotinamide transport by proton symport reversible, periplasmatic
   H+ [cytosol] + Nicotinamide [cytosol] ⇌ H+ [periplasm] + Nicotinamide [periplasm]

162. Nicotinamide diffusion extracellular to periplasm
   Nicotinamide [extracellular space] ⇌ Nicotinamide [periplasm]

163. Nitrosochloramphenicol diffusion extracellular to periplasm
   Nitrosochloramphenicol [extracellular space] ⇌ Nitrosochloramphenicol [periplasm]

164. Nitrosochloramphenicol transport, reversible, hypothetical reaction, periplasmatic
   Nitrosochloramphenicol [periplasm] ⇌ Nitrosochloramphenicol [cytosol]

165. Transport of Ammonium ion, periplasmatic
   Ammonium [periplasm] ⇌ Ammonium [cytosol]

166. Ammonium diffusion extracellular to periplasm
   Ammonium [extracellular space] ⇌ Ammonium [periplasm]

167. NMN diffusion extracellular to periplasm
   NMN [extracellular space] ⇌ NMN [periplasm]

168. Nitrite diffusion extracellular to periplasm
   Nitrite [extracellular space] ⇌ Nitrite [periplasm]

169. Nitrate diffusion extracellular to periplasm
   Nitrate [extracellular space] ⇌ Nitrate [periplasm]

170. Nitrazepam, Benzalin, Neozepam diffusion extracellular to periplasm
   Nitrazepam, Benzalin, Neozepam [extracellular space] ⇌ Nitrazepam, Benzalin, Neozepam [periplasm]

171. Nitrazepam transport, reversible, hypothetical reaction, periplasmatic
   Nitrazepam, Benzalin, Neozepam [periplasm] ⇌ Nitrazepam, Benzalin, Neozepam [cytosol]

172. O2 transport in via diffusion, periplasmatic
   O2 [periplasm] → O2 [cytosol]

173. O2 diffusion extracellular to periplasm
   O2 [extracellular space] ⇌ O2 [periplasm]

174. Oxalate secretion by diffusion, periplasmatic
   oxalate(2-) [cytosol] → oxalate(2-) [periplasm]

175. oxalate(2-) diffusion extracellular to periplasm
   oxalate(2-) [extracellular space] ⇌ oxalate(2-) [periplasm]

176. Lead diffusion extracellular to periplasm
   Lead [extracellular space] ⇌ Lead [periplasm]

177. Lead (Pb+2) ABC transporter, periplasmatic
   ATP [cytosol] + H2O [cytosol] + Lead [cytosol] → ADP [cytosol] + H+ [cytosol] + Lead [periplasm] + phosphate [cytosol]

178. p-Cresol diffusion extracellular to periplasm
   p-Cresol [extracellular space] ⇌ p-Cresol [periplasm]

179. p-cresol transport via proton symport, periplasmatic
   H+ [periplasm] + p-Cresol [periplasm] ⇌ H+ [cytosol] + p-Cresol [cytosol]

180. Protoheme diffusion extracellular to periplasm
   Protoheme [extracellular space] ⇌ Protoheme [periplasm]

181. Heme transport via ABC system, periplasmatic
   ATP [cytosol] + H2O [cytosol] + Protoheme [periplasm] → ADP [cytosol] + H+ [cytosol] + Protoheme [cytosol] + phosphate [cytosol]

182. Pimelate diffusion extracellular to periplasm
   Pimelate [extracellular space] ⇌ Pimelate [periplasm]

183. pimelate transport via diffusion, reversible, periplasmatic
   Pimelate [periplasm] ⇌ Pimelate [cytosol]

184. phosphate transport via ABC system, periplasmatic
   ATP [cytosol] + H2O [cytosol] + phosphate [periplasm] → ADP [cytosol] + H+ [cytosol] + 2 phosphate [cytosol]

185. PIt6b irreversible, periplasmatic
   H+ [periplasm] + phosphate [periplasm] → H+ [cytosol] + phosphate [cytosol]

186. PIt7ir, periplasmatic
   3 Sodium [periplasm] + phosphate [periplasm] → 3 Sodium [cytosol] + phosphate [cytosol]

187. hydrogenphosphate diffusion extracellular to periplasm
   phosphate [extracellular space] ⇌ phosphate [periplasm]

188. (R)-Pantothenate diffusion extracellular to periplasm
   (R)-Pantothenate [extracellular space] ⇌ (R)-Pantothenate [periplasm]

189. Pantothenate sodium symporter, periplasmatic
   Sodium [periplasm] + (R)-Pantothenate [periplasm] → Sodium [cytosol] + (R)-Pantothenate [cytosol]

190. Propionate transport via proton symport reversible, periplasmatic
   H+ [cytosol] + Propionate [cytosol] ⇌ H+ [periplasm] + Propionate [periplasm]

191. propionate diffusion extracellular to periplasm
   Propionate [extracellular space] ⇌ Propionate [periplasm]

192. Diphosphate export via proton symport, periplasmatic
   H+ [cytosol] + Diphosphate [cytosol] → H+ [periplasm] + Diphosphate [periplasm]

193. Diphosphate diffusion extracellular to periplasm
   Diphosphate [extracellular space] ⇌ Diphosphate [periplasm]

194. L-proline diffusion extracellular to periplasm
   L-proline [extracellular space] ⇌ L-proline [periplasm]

195. Transport of Proline via Pat4, periplasmatic
   L-proline [periplasm] ⇌ L-proline [cytosol]

196. L proline transport in via proton symport, periplasmatic
   H+ [periplasm] + L-proline [periplasm] → H+ [cytosol] + L-proline [cytosol]

197. Na+/Proline-L Symporter, periplasmatic
   Sodium [periplasm] + L-proline [periplasm] → Sodium [cytosol] + L-proline [cytosol]

198. pyruvate diffusion extracellular to periplasm
   Pyruvate [extracellular space] ⇌ Pyruvate [periplasm]

199. Transport of Pyruvate Reversible via Proton Symport, periplasmatic
   H+ [periplasm] + Pyruvate [periplasm] ⇌ H+ [cytosol] + Pyruvate [cytosol]

200. Riboflavin diffusion extracellular to periplasm
   Riboflavin [extracellular space] ⇌ Riboflavin [periplasm]

201. riboflavin transport in via proton symport reversible, periplasmatic
   H+ [periplasm] + Riboflavin [periplasm] ⇌ H+ [cytosol] + Riboflavin [cytosol]

202. L-serine diffusion extracellular to periplasm
   L-serine [extracellular space] ⇌ L-serine [periplasm]

203. Major Facilitator (Mfs) Tcdb:2.A.18.8.1, periplasmatic
   H+ [periplasm] + L-serine [periplasm] → H+ [cytosol] + L-serine [cytosol]

204. Major Facilitator (Mfs) Tcdb:2.A.1.44.1, periplasmatic
   L-serine [periplasm] ⇌ L-serine [cytosol]

205. sulfate diffusion extracellular to periplasm
   sulfate [extracellular space] ⇌ sulfate [periplasm]

206. sulfate transport in via proton symport, periplasmatic
   H+ [periplasm] + sulfate [periplasm] ⇌ H+ [cytosol] + sulfate [cytosol]

207. Spermidine diffusion extracellular to periplasm
   Spermidine [extracellular space] ⇌ Spermidine [periplasm]

208. spermidine transport via ABC system, periplasmatic, EC 3.6.3.31
   ATP [cytosol] + H2O [cytosol] + Spermidine [periplasm] → ADP [cytosol] + H+ [cytosol] + phosphate [cytosol] + Spermidine [cytosol]

209. Succinate diffusion extracellular to periplasm
   Succinate [extracellular space] ⇌ Succinate [periplasm]

210. Succintate transport via proton symport (3 H), periplasmatic
   3 H+ [periplasm] + Succinate [periplasm] → 3 H+ [cytosol] + Succinate [cytosol]

211. succinate transport via proton symport, periplasmatic
   H+ [periplasm] + Succinate [periplasm] ⇌ H+ [cytosol] + Succinate [cytosol]

212. Taurine diffusion extracellular to periplasm
   Taurine [extracellular space] ⇌ Taurine [periplasm]

213. Taurocholate diffusion extracellular to periplasm
   taurocholate [extracellular space] ⇌ taurocholate [periplasm]

214. taurochenodeoxycholate diffusion extracellular to periplasm
   taurochenodeoxycholate [extracellular space] ⇌ taurochenodeoxycholate [periplasm]

215. Taurodeoxycholic acid diffusion extracellular to periplasm
   Taurodeoxycholic acid [extracellular space] ⇌ Taurodeoxycholic acid [periplasm]

216. Thiamin diffusion extracellular to periplasm
   Thiamin [extracellular space] ⇌ Thiamin [periplasm]

217. thiamine transport via ABC system, periplasmatic
   ATP [cytosol] + H2O [cytosol] + Thiamin [periplasm] → ADP [cytosol] + H+ [cytosol] + phosphate [cytosol] + Thiamin [cytosol]

218. Trimethylamine N-oxide diffusion extracellular to periplasm
   Trimethylamine N-oxide [extracellular space] ⇌ Trimethylamine N-oxide [periplasm]

219. trimethylamine diffusion extracellular to periplasm
   trimethylamine [extracellular space] ⇌ trimethylamine [periplasm]

220. tetradecanoate (n-C14:0) diffusion extracellular to periplasm
   tetradecanoate (n-C14:0) [extracellular space] ⇌ tetradecanoate (n-C14:0) [periplasm]

221. Tetradecanoate transport via proton symport, periplasmatic
   H+ [periplasm] + tetradecanoate (n-C14:0) [periplasm] → H+ [cytosol] + tetradecanoate (n-C14:0) [cytosol]

222. L-valine diffusion extracellular to periplasm
   L-valine [extracellular space] ⇌ L-valine [periplasm]

223. L-valine transport via ABC system, periplasmatic
   ATP [cytosol] + H2O [cytosol] + L-valine [periplasm] → ADP [cytosol] + H+ [cytosol] + phosphate [cytosol] + L-valine [cytosol]

Subsystem: Transport, periplasmatic